# Cardiolipin Biosynthesis CL(13:0/14:0/19:0/i-19:0) (SMP0225626)

Organism: Homo sapiens
Category: Metabolite Pathway / Metabolic

## Summary
Cardiolipin (CL) is an important component of the inner mitochondrial membrane where it constitutes about 20% of the total lipid composition. It is essential for the optimal function of numerous enzymes that are involved in mitochondrial energy metabolism (Wikipedia). Cardiolipin biosynthesis occurs mainly in the mitochondria, but there also exists an alternative synthesis route for CDP-diacylglycerol that takes place in the endoplasmic reticulum. This second route may supplement this pathway. All membrane-localized enzymes are coloured dark green in the image. First, dihydroxyacetone phosphate (or glycerone phosphate) from glycolysis is used by the cytosolic enzyme glycerol-3-phosphate dehydrogenase [NAD(+)] to synthesize sn-glycerol 3-phosphate. Second, the mitochondrial outer membrane enzyme glycerol-3-phosphate acyltransferase esterifies an acyl-group to the sn-1 position of sn-glycerol 3-phosphate to form 1-acyl-sn-glycerol 3-phosphate (lysophosphatidic acid or LPA). Third, the enzyme 1-acyl-sn-glycerol-3-phosphate acyltransferase converts LPA into phosphatidic acid (PA or 1,2-diacyl-sn-glycerol 3-phosphate) by esterifying an acyl-group to the sn-2 position of the glycerol backbone. PA is then transferred to the inner mitochondrial membrane to continue cardiolipin synthesis. Fourth, magnesium-dependent phosphatidate cytidylyltransferase catalyzes the conversion of PA into CDP-diacylglycerol. Fifth, CDP-diacylglycerol--glycerol-3-phosphate 3-phosphatidyltransferase synthesizes phosphatidylglycerophosphate (PGP). Sixth, phosphatidylglycerophosphatase and protein-tyrosine phosphatase dephosphorylates PGP to form phosphatidylglycerol (PG). Last, cardiolipin synthase catalyzes the synthesis of cardiolipin by transferring a phosphatidyl group from a second CDP-diacylglycerol to PG. It requires a divalent metal cation cofactor.

## References
PMID 16678169, PMID 21173190, PMID 22409430, PMID 18238778, PMID 24549054, PMID 7772607, PMID 14702039, PMID 17974005